SRR22360833_bin.26 (ParkinsonLab/Chicken_microbiome): formaldehyde assimilation I (serine pathway)
Organism: an organism or community that the file does not name
3 reactions and 2 genes.
The model file names no subsystems; reactions are grouped by the subsystem or pathway that their identifiers have in BiGG, VMH, KEGG or MetaCyc, so a group may be only a fragment of its pathway.

1. 2-Phospho-D-glycerate 2,3-phosphomutase (rxn01106_c0), EC 5.4.2.12
   2-Phospho-D-glycerate ⇌ 3-Phosphoglycerate  (cytosol)
   Genes: k141_12937_2271_3743

2. 5,10-Methylenetetrahydrofolate:glycine hydroxymethyltransferase (rxn00692_c0), EC 2.1.2.1
   H2O + Glycine + 5-10-Methylenetetrahydrofolate ⇌ L-Serine + Tetrahydrofolate  (cytosol)
   Genes: k141_200954_46276_45065

3. 5,10-methylenetetrahydromethanopterin:glycine hydroxymethyltransferase (rxn15964_c0), EC 2.1.2.1
   L-Serine + H4MPT → H2O + Glycine + 5,10-Methylenetetrahydromethanopterin  (cytosol)
   Genes: k141_200954_46276_45065 Closed in the default model.

Genes: k141_200954_46276_45065, k141_12937_2271_3743